SRR9206344.asm1 (Gibbons-Lab/2021_microbiome_course_data): Carbohydrates and related molecules
Organism: an organism or community that the file does not name
6 reactions and 4 genes.
The model file names no subsystems; reactions are grouped by the subsystem or pathway that their identifiers have in BiGG, VMH, KEGG or MetaCyc, so a group may be only a fragment of its pathway.

reaction | equation | compartment | EC | gene rule | PMID
ALDD5: Aldehyde dehydrogenase  pentanal  NAD | H2O + NAD+ + Pentanal → 2 H+ + NADH + Pentanoate | cytosol | 1.2.1.19, 1.2.1.24, 1.2.1.3 | - | -
FORAMD | Formamide + H2O → Formate + Ammonium | cytosol | 3.5.1.49 | - | -
INSCR: Inositol catabolic reactions  lumped | 2-Inosose + ATP → ADP + Dihydroxyacetone phosphate + 2 H+ + Malonate semialdehyde | cytosol | - | k141_48_213 | -
LAAF: Alpha N arabinofuranosidase | Alpha L Arabinan + 3 H2O → 3 L-Arabinose | extracellular space | - | k141_38_21 | -
PGMT_B: B phosphoglucomutase | Beta D glucose 6 phosphate ⇌ Beta D Glucose 1 phosphate | cytosol | 5.4.2.6 | k141_28_20 | -
SUCD5_BS: Succinate dehydrogenase | FADH2 [cytosol] + 2 H+ [extracellular space] + Menaquinone 7 [cytosol] → FAD [cytosol] + 2 H+ [cytosol] + Menaquinol 7 [cytosol] | several | - | k141_1_72 | -

Genes: k141_48_213, k141_38_21, k141_28_20, k141_1_72